One subsystem of iCN718 strain model 509170.6, a genome-scale metabolic model of Acinetobacter baumannii strain 509170.6: 12 reactions and 13 genes.

1. HCO3 equilibration reaction, EC 4.2.1.1
   CO2 + H2O => H+ + Bicarbonate  (cytosol)
   Genes: ABAYE0262 or ABAYE2809

2. Nitrate reductase (Menaquinol-8)
   2 H+ [cytosol] + Menaquinol 8 [cytosol] + Nitrate [cytosol] => H2O [cytosol] + 2 H+ [extracellular space] + Menaquinone 8 [cytosol] + Nitrite [cytosol]
   Genes: ABAYE1546

3. Nitrite Reductase (NADH), EC 1.7.1.15, 1.7.1.4
   5 H+ + 3 Nicotinamide adenine dinucleotide - reduced + Nitrite => 2 H2O + 3 Nicotinamide adenine dinucleotide + Ammonium  (cytosol)
   Genes: ABAYE1544

4. Nitrite Reductase (NADPH), EC 1.7.1.4
   5 H+ + 3 Nicotinamide adenine dinucleotide phosphate - reduced + Nitrite => 2 H2O + 3 Nicotinamide adenine dinucleotide phosphate + Ammonium  (cytosol)
   Genes: ABAYE1544

5. 2-nitropropane dioxygenase, EC 1.13.11.32, 1.13.12.16
   2 2-Nitropropane + O2 <=> 2 Acetone + 2 H+ + 2 Nitrite  (cytosol)
   Genes: ABAYE0966

6. D-Amino acid dehydrogenase, EC 1.4.99.1
   D-Alanine + Flavin adenine dinucleotide oxidized + H2O <=> Flavin adenine dinucleotide reduced + Ammonium + Pyruvate  (cytosol)
   Genes: ABAYE1567 or ABAYE3774

7. ANDO1
   Anthranilate + Nicotinamide adenine dinucleotide - reduced + O2 => Catechol + CO2 + Nicotinamide adenine dinucleotide + Ammonia  (cytosol)
   Genes: ABAYE1896 and ABAYE1897

8. ANDO2
   Anthranilate + Nicotinamide adenine dinucleotide phosphate - reduced + O2 => Catechol + CO2 + Nicotinamide adenine dinucleotide phosphate + Ammonia  (cytosol)
   Genes: ABAYE1896 and ABAYE1897

9. Glutamate synthase (NADPH), EC 1.4.1.13
   2-Oxoglutarate + L-Glutamine + H+ + Nicotinamide adenine dinucleotide phosphate - reduced <=> 2 L-Glutamate + Nicotinamide adenine dinucleotide phosphate  (cytosol)
   Genes: ABAYE0298 and ABAYE0299

10. Glutamate synthase  NADH2, EC 1.4.1.14
   2-Oxoglutarate + L-Glutamine + H+ + Nicotinamide adenine dinucleotide - reduced <=> 2 L-Glutamate + Nicotinamide adenine dinucleotide  (cytosol)
   Genes: ABAYE0298 and ABAYE0299

11. Glutamate dehydrogenase (NAD), EC 1.4.1.2, 1.4.1.3, 1.4.1.4
   L-Glutamate + H2O + Nicotinamide adenine dinucleotide <=> 2-Oxoglutarate + 2 H+ + Nicotinamide adenine dinucleotide - reduced + Ammonia  (cytosol)
   Genes: ABAYE0351 or ABAYE2764

12. Glutamate dehydrogenase (NADP), EC 1.4.1.13, 1.4.1.3, 1.4.1.4
   L-Glutamate + H2O + Nicotinamide adenine dinucleotide phosphate <=> 2-Oxoglutarate + H+ + Nicotinamide adenine dinucleotide phosphate - reduced + Ammonium  (cytosol)
   Genes: ABAYE0351 or ABAYE2764

Subsystem: Nitrogen metabolism